Nitrotoluene degradation in Alloprevotella tannerae ATCC 51259
Subsystem of 626522.11 (emmamglass/ProbioticsAndWomensHealth), a genome-scale metabolic model of Alloprevotella tannerae ATCC 51259. It holds 3 reactions and 1 gene.
The model file names no subsystems; reactions are grouped by the subsystem or pathway that their identifiers have in BiGG, VMH, KEGG or MetaCyc, so a group may be only a fragment of its pathway.
Identifiers like psk:U771_26120 are KEGG genes, often of other species, which seem to stand in for this genome's matching genes.

1. rxn07804, EC 1.-.-.-
   Trinitrotoluene + 2 NADPH + 2 H+ ⇌ 4-Hydroxylamino-2,6-dinitrotoluene + H2O + 2 NADP  (cytosol)
   Genes: psk:U771_26120

2. rxn07807, EC 1.-.-.-
   2 NADH + 2 H+ + Trinitrotoluene ⇌ H2O + 2 NAD + 4-Hydroxylamino-2,6-dinitrotoluene  (cytosol)
   Genes: psk:U771_26120

3. rxn07832, EC 1.-.-.-
   2 NADH + 2 H+ + Trinitrotoluene ⇌ 2-Hydroxylamino-4,6-dinitrotoluene + H2O + 2 NAD  (cytosol)
   Genes: psk:U771_26120